One subsystem of iJSPpropionicus (Fxe/biomodels), a genome-scale metabolic model of an organism or community that the file does not name: 7 reactions and 5 genes.
The model file names no subsystems; reactions are grouped by the subsystem or pathway that their identifiers have in BiGG, VMH, KEGG or MetaCyc, so a group may be only a fragment of its pathway.

1. alkaline phosphatase (Dihydroneopterin), EC 3.1.3.1
   2-Amino-4-hydroxy-6-(erythro-1,2,3-trihydroxypropyl)dihydropteridine triphosphate + 3 H2O → Dihydroneopterin + 2 H+ + 3 Phosphate
   Genes: Ppro_1441

2. dihydrofolate reductase
   7,8-Dihydrofolate + NADP+ ⇌ Folate + NADPH

3. 5-formyltetrahydrofolate cyclo-ligase, EC 6.3.3.2
   5 Formyltetrahydrofolate + ATP C10H12N5O13P3 → ADP C10H12N5O10P2 + 5,10-Methenyltetrahydrofolate + Phosphate
   Genes: Ppro_3162

4. methenyltetrahydrofolate cyclohydrolase, EC 1.5.1.15, 3.5.4.9
   H2O + 5,10-Methenyltetrahydrofolate ⇌ 10-Formyltetrahydrofolate + H+
   Genes: Ppro_0641

5. methylenetetrahydrofolate dehydrogenase (NADP), EC 1.5.1.5
   5,10-Methylenetetrahydrofolate + NADP+ ⇌ 5,10-Methenyltetrahydrofolate + NADPH
   Genes: Ppro_0641

6. 2-amino-4-hydroxy-6-hydroxymethyldihydropteridine diphosphokinase
   2 Amino 4 hydroxy 6 hydroxymethyl 7 8 dihydropteridine C7H9N5O2 + ATP C10H12N5O13P3 → 2 Amino 4 hydroxy 6 hydroxymethyl 7 8 dihydropteridine diphosphate C7H8N5O8P2 + AMP C10H12N5O7P + H+
   Genes: Ppro_0465

7. 5,10-methylenetetrahydrofolate reductase (NADH), EC 1.5.1.20
   2 H+ + 5,10-Methylenetetrahydrofolate + NADH → 5-Methyltetrahydrofolate + NAD+
   Genes: Ppro_1189

Subsystem: Folate Metabolism